Glycerophospholipid metabolism in Zymomonas mobilis subsp. pomaceae (strain ATCC 29192 / JCM 10191 / NBRC 13757 / NCIMB 11200 / NRRL B-4491)
Subsystem of Path2Models BMID000000141356, a genome-scale metabolic model of Zymomonas mobilis subsp. pomaceae (strain ATCC 29192 / JCM 10191 / NBRC 13757 / NCIMB 11200 / NRRL B-4491). It holds 13 reactions and 10 genes.
The model assigns no subsystems; reactions are grouped by the KEGG pathway of their KEGG reaction, so a group may be only a fragment of its pathway. Arrows are two-way because the pipeline did not curate directions.

1. CDP-diacylglycerol:L-serine 3-phosphatidyltransferase (MNXR58187_i), EC 2.7.8.8
   H(+) + CMP + 3-sn-phosphatidyl-L-serine <-> a CDP-diacylglycerol + L-serine  (intracellular)
   Genes: Zymop_0140

2. CTP:phosphatidate cytidyltransferase (MNXR5890_i), EC 2.7.7.41
   H(+) + diphosphate(3-) + a CDP-diacylglycerol <-> H(+) + a 1,2-diacylglycerol-3-phosphate + CTP(3-)  (intracellular)
   Genes: Zymop_0146

3. acyl-CoA:1-acyl-sn-glycerol-3-phosphate 2-O-acyltransferase (MNXR7806_i), EC 2.3.1.51
   a 1,2-diacylglycerol-3-phosphate + CoA <-> 1-acyl-sn-glycerol 3-phosphate + acyl-CoA  (intracellular)
   Genes: Zymop_0789

4. acyl-CoA:sn-glycerol-3-phosphate 1-O-acyltransferase (MNXR6027_i), EC 2.3.1.15
   CoA + 1-acyl-sn-glycerol 3-phosphate <-> acyl-CoA + sn-glycerol 3-phosphate(2-)  (intracellular)
   Genes: Zymop_0106 or Zymop_1222

5. sn-Glycero-3-phosphoethanolamine glycerophosphohydrolase (MNXR2803_i), EC 3.1.4.2, 3.1.4.46
   H2O + sn-glycero-3-phosphoethanolamine zwitterion <-> H(+) + ethanolamine + sn-glycerol 3-phosphate(2-)  (intracellular)
   Genes: Zymop_0998

6. L-1-phosphatidylethanolamine:L-serine phosphatidyltransferase (MNXR57369_i), EC 2.7.8.29
   ethanolamine + 3-sn-phosphatidyl-L-serine <-> sn-glycero-3-phosphoethanolamine zwitterion + L-serine  (intracellular)
   Genes: Zymop_0139

7. Phsophatidyl-L-serine carboxy-lyase (MNXR56304_i), EC 4.1.1.65
   H(+) + 3-sn-phosphatidyl-L-serine <-> CO(2) + sn-glycero-3-phosphoethanolamine zwitterion  (intracellular)
   Genes: Zymop_0139

8. sn-Glycerol-3-phosphate:NAD+ 2-oxidoreductase (MNXR2438_i), EC 1.1.1.261, 1.1.1.8, 1.1.1.94
   H(+) + NADH(2-) + glycerone phosphate <-> sn-glycerol 3-phosphate(2-) + NAD(+)  (intracellular)
   Genes: Zymop_1216

9. sn-Glycerol-3-phosphate:NADP+ 2-oxidoreductase (MNXR2439_i), EC 1.1.1.261, 1.1.1.94
   H(+) + NADPH + glycerone phosphate <-> NADP(+) + sn-glycerol 3-phosphate(2-)  (intracellular)
   Genes: Zymop_1216

10. sn-Glycero-3-phosphocholine glycerophosphohydrolase (MNXR2802_i), EC 3.1.4.2, 3.1.4.46
   H2O + L-alpha-glycerophosphocholine <-> H(+) + sn-glycerol 3-phosphate(2-) + choline  (intracellular)
   Genes: Zymop_0998

11. CDP-diacylglycerol:sn-glycerol-3-phosphate 3-phosphatidyltransferase (MNXR1099_i), EC 2.7.8.5
   H(+) + CMP + 3-(3-sn-phosphatidyl)-sn-glycerol 1-phosphate <-> a CDP-diacylglycerol + sn-glycerol 3-phosphate(2-)  (intracellular)
   Genes: Zymop_1124

12. CDP-diacylglycerol:phosphatidylglycerol 3-phosphatidyltransferase (MNXR59314_i), EC 2.7.8.-, 2.7.8.5
   H(+) + CMP + a cardiolipin <-> a CDP-diacylglycerol + sn-glycerol 3-phosphate(2-)  (intracellular)
   Genes: Zymop_0874

13. R07390 (MNXR56282_i), EC 2.7.8.-
   alditol + a cardiolipin <-> 2 sn-glycerol 3-phosphate(2-)  (intracellular)
   Genes: Zymop_0874